# Glycerolipid metabolism - Listeria monocytogenes R479a (serotype 1/2a)
KEGG pathway lmr00561
Organism: Listeria monocytogenes R479a (serotype 1/2a) (Prokaryotes > Bacteria > Bacilli > Listeria)
Derived from the reference map by orthology, which does not show that the pathway is active here.
Class: Metabolism > Lipid metabolism

## Reactions
  1-Acyl-sn-glycerol 3-phosphate => Phosphatidate. Phosphatidate + CoA <=> 1-Acyl-sn-glycerol 3-phosphate + Acyl-CoA (R02241, EC 2.3.1.51). Catalysed by 1-acyl-sn-glycerol-3-phosphate acyltransferase: plsC (LMR479A_1744).
  Glycerol => sn-Glycerol 3-phosphate. ATP + Glycerol <=> ADP + sn-Glycerol 3-phosphate (R00847, EC 2.7.1.30). Catalysed by glycerol kinase: glpK (LMR479A_1061), glpK (LMR479A_1631).
  Acyl phosphate + sn-Glycerol 3-phosphate => 1-Acyl-sn-glycerol 3-phosphate. Acyl phosphate + sn-Glycerol 3-phosphate <=> 1-Acyl-sn-glycerol 3-phosphate + Orthophosphate (R12241, EC 2.3.1.275). Catalysed by acyl phosphate:glycerol-3-phosphate acyltransferase: plsY (LMR479A_1368).
  1,2-Diacyl-sn-glycerol => Phosphatidate. ATP + 1,2-Diacyl-sn-glycerol <=> ADP + Phosphatidate (R02240, EC 2.7.1.107). Catalysed by diacylglycerol kinase (ATP): dagK (LMR479A_1858).
  Diglucosyldiacylglycerol => Glycerophosphoglycoglycerolipid. Phosphatidylglycerol + Diglucosyldiacylglycerol <=> 1,2-Diacyl-sn-glycerol + Glycerophosphoglycoglycerolipid (R05081, EC 2.7.8.20). Catalysed by lipoteichoic acid synthase: ltaSA (LMR479A_0949).
  1,2-Diacyl-sn-glycerol => 1,2-Diacyl-3-alpha-D-glucosyl-sn-glycerol. UDP-glucose + 1,2-Diacyl-sn-glycerol <=> UDP + 1,2-Diacyl-3-alpha-D-glucosyl-sn-glycerol (R10850, EC 2.4.1.337). Catalysed by 1,2-diacylglycerol 3-alpha-glucosyltransferase: LMR479A_2683.
  alpha-Kojibiosyldiacylglycerol => Glycerophosphoglycoglycerolipid. Phosphatidylglycerol + alpha-Kojibiosyldiacylglycerol <=> 1,2-Diacyl-sn-glycerol + Glycerophosphoglycoglycerolipid (R10849, EC 2.7.8.20). Catalysed by lipoteichoic acid synthase: ltaSA.
  Glycerol <=> Glycerone. Glycerol + NAD+ <=> Glycerone + NADH + H+ (R01034, EC 1.1.1.6). Catalysed by glycerol dehydrogenase: LMR479A_0355.
  Glycerone => Glycerone phosphate. Phosphoenolpyruvate + Glycerone <=> Pyruvate + Glycerone phosphate (R01012, EC 2.7.1.121). Catalysed by phosphoenolpyruvate---glycerone phosphotransferase subunit DhaK: LMR479A_0359, dhaK (LMR479A_2833); phosphoenolpyruvate---glycerone phosphotransferase subunit DhaL: dhaL (LMR479A_0358), dhaL (LMR479A_2834); phosphoenolpyruvate---glycerone phosphotransferase subunit DhaM: LMR479A_0362, dhaM (LMR479A_2835).
  D-Glycerate => 2-Phospho-D-glycerate. D-Glycerate + ATP <=> 2-Phospho-D-glycerate + ADP (R08572, EC 2.7.1.165). Catalysed by glycerate 2-kinase: glxK (LMR479A_2873), glxK (LMR479A_2970).
  Acyl-[acyl-carrier protein] => Acyl phosphate. Acyl-[acyl-carrier protein] + Orthophosphate <=> Acyl phosphate + Acyl-carrier protein (R12240, EC 2.3.1.274). Catalysed by phosphate acyltransferase: plsX (LMR479A_1919).
